# Cardiolipin Biosynthesis CL(18:1(9Z)/18:0/22:6(4Z,7Z,10Z,13Z,16Z,19Z)/18:1(9Z)) (SMP0070878, PW071894)

Organism: Mus musculus
Category: Metabolic

## Summary
Cardiolipin (CL) is an important component of the inner mitochondrial membrane where it constitutes about 20% of the total lipid composition. It is essential for the optimal function of numerous enzymes that are involved in mitochondrial energy metabolism (Wikipedia). Cardiolipin biosynthesis occurs mainly in the mitochondria, but there also exists an alternative synthesis route for CDP-diacylglycerol that takes place in the endoplasmic reticulum. This second route may supplement this pathway. All membrane-localized enzymes are coloured dark green in the image. First, dihydroxyacetone phosphate (or glycerone phosphate) from glycolysis is used by the cytosolic enzyme glycerol-3-phosphate dehydrogenase [NAD(+)] to synthesize sn-glycerol 3-phosphate. Second, the mitochondrial outer membrane enzyme glycerol-3-phosphate acyltransferase esterifies an acyl-group to the sn-1 position of sn-glycerol 3-phosphate to form 1-acyl-sn-glycerol 3-phosphate (lysophosphatidic acid or LPA). Third, the enzyme 1-acyl-sn-glycerol-3-phosphate acyltransferase converts LPA into phosphatidic acid (PA or 1,2-diacyl-sn-glycerol 3-phosphate) by esterifying an acyl-group to the sn-2 position of the glycerol backbone. PA is then transferred to the inner mitochondrial membrane to continue cardiolipin synthesis. Fourth, magnesium-dependent phosphatidate cytidylyltransferase catalyzes the conversion of PA into CDP-diacylglycerol. Fifth, CDP-diacylglycerol--glycerol-3-phosphate 3-phosphatidyltransferase synthesizes phosphatidylglycerophosphate (PGP). Sixth, phosphatidylglycerophosphatase and protein-tyrosine phosphatase dephosphorylates PGP to form phosphatidylglycerol (PG). Last, cardiolipin synthase catalyzes the synthesis of cardiolipin by transferring a phosphatidyl group from a second CDP-diacylglycerol to PG. It requires a divalent metal cation cofactor.

## Reactions
1. NADH + Dihydroxyacetone phosphate + Hydrogen Ion => NAD + Glycerol 3-phosphate; catalysed by Glycerol-3-phosphate dehydrogenase [NAD(+)], cytoplasmic (Gpd1)
2. Oleoyl-CoA + Glycerol 3-phosphate => Coenzyme A + LPA(18:1(9Z)/0:0); catalysed by Glycerol-3-phosphate acyltransferase 1, mitochondrial (Gpam)
3. LPA(18:1(9Z)/0:0) + Stearoyl-CoA => Coenzyme A + PA(18:1(9Z)/18:0); catalysed by 1-acyl-sn-glycerol-3-phosphate acyltransferase epsilon (Agpat5)
4. Transport: PA(18:1(9Z)/18:0) [Mitochondrial Outer Membrane] => PA(18:1(9Z)/18:0) [Mitochondrial Inner Membrane]
5. Cytidine triphosphate + PA(18:1(9Z)/18:0) => CDP-DG(18:1(9Z)/18:0) + Pyrophosphate; catalysed by Phosphatidate cytidylyltransferase 2 (Cds2); EC 2.7.7.41
6. CDP-DG(18:1(9Z)/18:0) + Glycerol 3-phosphate => Cytidine monophosphate + PGP(18:1(9Z)/18:0); catalysed by CDP-diacylglycerol--glycerol-3-phosphate 3-phosphatidyltransferase, mitochondrial (Pgs1); EC 2.7.8.5
7. Water + PGP(18:1(9Z)/18:0) => PG(18:1(9Z)/18:0) + Phosphate; catalysed by Phosphatidylglycerophosphatase and protein-tyrosine phosphatase 1 (Ptpmt1)
8. CDP-DG(22:6(4Z,7Z,10Z,13Z,16Z,19Z)/18:1(9Z)) + PG(18:1(9Z)/18:0) => Cytidine monophosphate + CL(18:1(9Z)/18:0/22:6(4Z,7Z,10Z,13Z,16Z,19Z)/18:1(9Z)); catalysed by Cardiolipin synthase (CMP-forming) (Crls1)

## Linked pathways
Glycolysis via Dihydroxyacetone phosphate

## Proteins
Glycerol-3-phosphate acyltransferase 1, mitochondrial (Gpam, Q61586); Phosphatidylglycerophosphatase and protein-tyrosine phosphatase 1 (Ptpmt1, Q66GT5); CDP-diacylglycerol--glycerol-3-phosphate 3-phosphatidyltransferase, mitochondrial (Pgs1, Q8BHF7); Phosphatidate cytidylyltransferase 2 (Cds2, Q99L43); 1-acyl-sn-glycerol-3-phosphate acyltransferase epsilon (Agpat5, Q9D1E8); Cardiolipin synthase (CMP-forming) (Crls1, Q80ZM8); Glycerol-3-phosphate dehydrogenase [NAD(+)], cytoplasmic (Gpd1, P13707)

## Metabolites
CDP-DG(18:1(9Z)/18:0); CDP-DG(22:6(4Z,7Z,10Z,13Z,16Z,19Z)/18:1(9Z)); CL(18:1(9Z)/18:0/22:6(4Z,7Z,10Z,13Z,16Z,19Z)/18:1(9Z)); Coenzyme A; Cytidine monophosphate; Cytidine triphosphate; Dihydroxyacetone phosphate; Glycerol 3-phosphate; Hydrogen Ion; LPA(18:1(9Z)/0:0); NAD; NADH; Oleoyl-CoA; PA(18:1(9Z)/18:0); PG(18:1(9Z)/18:0); PGP(18:1(9Z)/18:0); Phosphate; Pyrophosphate; Stearoyl-CoA; Water